One subsystem of AGORA2 Helicobacter pylori 2017, a genome-scale metabolic model of Helicobacter pylori 2017, version 2.01: 4 reactions and 3 genes.
Reactions are grouped by the subsystem they have in other AGORA2 strains.

- Dimethylallyl diphosphate + Isopentenyl diphosphate -> Geranyl diphosphate + Diphosphate in the cytoplasm. Dimethylallyltranstransferase (EC 2.5.1.1), encoded by unknown genes and HP2017_RS04415 and unknown gene.
- Geranyl diphosphate + Isopentenyl diphosphate -> Farnesyl diphosphate + Diphosphate in the cytoplasm. Geranyltranstransferase (EC 2.5.1.10), encoded by unknown genes and HP2017_RS04415) or HP2017_RS04415.
- Farnesyl diphosphate + Isopentenyl diphosphate -> Diphosphate + trans,trans,cis-Geranylgeranyl diphosphate in the cytoplasm. Farnesyltranstransferase (Trans, Trans, Cis-Geranylgeranyl Diphosphate-Generating) (EC 2.5.1.-), encoded by HP2017_RS05775.
- H+ + NADH + O2 + squalene -> (S)-2,3-epoxysqualene + H2O + NAD+ in the cytoplasm. Squalene epoxidase (nad[c]), encoded by WP_000494606.1.

Subsystem: Cholesterol metabolism